One subsystem of Escherichia coli str. K-12 substr. MG1655 (brsynth/rpExtractSink), a genome-scale metabolic model of Escherichia coli K-12: 4 reactions and 9 genes.
The model file names no subsystems; reactions are grouped by the subsystem or pathway that their identifiers have in BiGG, VMH, KEGG or MetaCyc, so a group may be only a fragment of its pathway.

- CoA + 2-oxoglutarate + NAD(+) => NADH + CO2 + succinyl-CoA in the cytoplasm. R4AB610A3 (EC 1.2.1.52, 1.2.4.2, 1.8.1.4, 2.3.1.61), encoded by DLDH_ECOLI and ODO1_ECOLI and ODO2_ECOLI.
- H2O + fumarate <=> (S)-malate in the cytoplasm. RED78552D (EC 4.2.1.2), encoded by FUMA_ECOLI or FUMB_ECOLI or FUMC_ECOLI.
- H2O + acetyl-CoA + oxaloacetate => H(+) + CoA + citrate in the cytoplasm. RFA5C4F15 (EC 2.3.3.1, 2.3.3.16, 2.3.3.3), encoded by CISY_ECOLI.
- citrate <=> H2O + cis-aconitate in the cytoplasm. RCB2584A5 (EC 4.2.1.3), encoded by ACNA_ECOLI or ACNB_ECOLI.

Subsystem: metacyc:TCA cycle VII (acetate-producers)